Path2Models BMID000000141520: Pentose phosphate pathway
Organism: Moraxella catarrhalis (strain RH4)
14 reactions and 16 genes.
The model assigns no subsystems; reactions are grouped by the KEGG pathway of their KEGG reaction, so a group may be only a fragment of its pathway. Arrows are two-way because the pipeline did not curate directions.

reaction | equation | compartment | EC | gene rule | PMID
MNXR2184_i: D-fructose-1,6-bisphosphate D-glyceraldehyde-3-phosphate-lyase (glycerone-phosphate-forming) | D-fructofuranose 1,6-bisphosphate(4-) <=> D-glyceraldehyde 3-phosphate + glycerone phosphate | intracellular | 4.1.2.13 | MCR_1028 or MetaCyc_GHBK_1052_MONOMER | -
MNXR56324_i: Sedoheptulose-7-phosphate:D-glyceraldehyde-3-phosphate glycolaldehyde transferase | sedoheptulose 7-phosphate(2-) + D-glyceraldehyde 3-phosphate <=> D-xylulose 5-phosphate(2-) + D-ribose 5-phosphate | intracellular | 2.2.1.1 | MCR_0537 or MetaCyc_GHBK_555_MONOMER | -
MNXR55861_i: ATP:D-ribose-5-phosphate diphosphotransferase | H(+) + AMP + 5-phosphoribosyl diphosphate <=> ATP + D-ribose 5-phosphate | intracellular | 2.7.6.1 | MCR_0184 or MetaCyc_GHBK_186_MONOMER | -
MNXR55894_i: D-ribose-5-phosphate aldose-ketose-isomerase | D-ribulose 5-phosphate(2-) <=> D-ribose 5-phosphate | intracellular | 5.3.1.20, 5.3.1.6 | MCR_1086 or MetaCyc_GHBK_1109_MONOMER | -
MNXR4653_i: D-Ribulose-5-phosphate 3-epimerase | D-xylulose 5-phosphate(2-) <=> D-ribulose 5-phosphate(2-) | intracellular | 5.1.3.1 | MCR_1077 or MetaCyc_GHBK_1101_MONOMER | -
MNXR35646_i: D-Fructose 6-phosphate:D-glyceraldehyde-3-phosphate glycolaldehyde transferase | D-xylulose 5-phosphate(2-) + D-erythrose 4-phosphate(2-) <=> D-glyceraldehyde 3-phosphate + beta-D-fructofuranose 6-phosphate(2-) | intracellular | 2.2.1.1 | MCR_0537 or MetaCyc_GHBK_555_MONOMER | -
MNXR6972_i: D-glyceraldehyde 3-phosphate:NADP+ oxidoreductase | H2O + NADP(+) + D-glyceraldehyde 3-phosphate <=> 2 H(+) + 3-phospho-D-glycerate + NADPH | intracellular | 1.2.1.9 | MetaCyc_GHBK_682_MONOMER | -
MNXR35645_i: sedoheptulose-7-phosphate:D-glyceraldehyde-3-phosphate glyceronetransferase | D-erythrose 4-phosphate(2-) + beta-D-fructofuranose 6-phosphate(2-) <=> sedoheptulose 7-phosphate(2-) + D-glyceraldehyde 3-phosphate | intracellular | 2.2.1.2 | - | -
MNXR39683_i: D-Fructose-1,6-bisphosphate 1-phosphohydrolase | H2O + D-fructofuranose 1,6-bisphosphate(4-) <=> beta-D-fructofuranose 6-phosphate(2-) + phosphate | intracellular | 3.1.3.11 | MCR_0403 or MetaCyc_GHBK_418_MONOMER | -
MNXR35757_i: alpha-D-Glucose 6-phosphate ketol-isomerase | beta-D-fructofuranose 6-phosphate(2-) <=> alpha-D-glucose 6-phosphate(2-) | intracellular | 5.3.1.9 | MCR_1808 or MetaCyc_GHBK_1865_MONOMER | -
MNXR6501_i: alpha-D-Glucose 6-phosphate ketol-isomerase | alpha-D-glucose 6-phosphate(2-) <=> beta-D-glucose 6-phosphate(2-) | intracellular | 5.1.3.15, 5.3.1.9 | MCR_1808 | -
MNXR2456_i: D-glucose-6-phosphate:NADP+ 1-oxidoreductase | H(+) + 6-O-phosphono-D-glucono-1,5-lactone + NADPH <=> NADP(+) + beta-D-glucose 6-phosphate(2-) | intracellular | 1.1.1.49 | MetaCyc_GHBK_750_MONOMER | -
MNXR39694_i: ATP:D-fructose-6-phosphate 1-phosphotransferase | H(+) + D-fructofuranose 1,6-bisphosphate(4-) + ADP <=> ATP + beta-D-fructofuranose 6-phosphate(2-) | intracellular | 2.7.1.11 | MCR_0403 | -
MNXR39702_i: ADP:D-fructose-6-phosphate 1-phosphotransferase | H(+) + AMP + D-fructofuranose 1,6-bisphosphate(4-) <=> ADP + beta-D-fructofuranose 6-phosphate(2-) | intracellular | 2.7.1.146 | MCR_0403 | -